One subsystem of ecModel_batch (SysBioChalmers/EnzymeConstrained_humanModels), a genome-scale metabolic model of Homo sapiens: 3328 reactions and 348 genes (part 13 of 15).

reaction | equation | compartment | EC | gene rule | PMID
Ser/Thr Transport (from Golgi to Lysosome) (reversible) | Protein-Linked Serine Or Threonine Residue (O-Glycosylation Site) [lysosome] => Protein-Linked Serine Or Threonine Residue (O-Glycosylation Site) [Golgi apparatus] | several | - | - | -
24 Trihydroxy Cholesterol Transport | cholest-5-ene-3beta,7alpha,24(S)-triol [cytosol] => cholest-5-ene-3beta,7alpha,24(S)-triol [extracellular] | several | 6.2.1.7 | - | -
24 Trihydroxy Cholesterol Transport (reversible) | cholest-5-ene-3beta,7alpha,24(S)-triol [extracellular] => cholest-5-ene-3beta,7alpha,24(S)-triol [cytosol] | several | 6.2.1.7 | - | -
ATP-Binding Cassette (ABC) Tcdb:3.A.1.211.1 | ATP [cytosol] + decanoic acid [cytosol] + H2O [cytosol] => ADP [cytosol] + decanoic acid [extracellular] + H+ [cytosol] + Pi [cytosol] | several | 1.3.1.27 | ABCA1 | -
(arm) | decanoic acid => pmet_HMR_0179 | extracellular | - | FABP3 or SLC27A1 or SLC27A3 or FABP5 or SLC27A4 | -
(No1) | 4.6296e-05 prot_P05413 [extracellular] + pmet_HMR_0179 [extracellular] => decanoic acid [cytosol] | several | - | FABP3 | -
(reversible) (arm) | decanoic acid => pmet_HMR_0179_REV | cytosol | - | FABP3 or SLC27A1 or SLC27A3 or FABP5 or SLC27A4 | -
(reversible) (No1) | 4.6296e-05 prot_P05413 [extracellular] + pmet_HMR_0179_REV [cytosol] => decanoic acid [extracellular] | several | - | FABP3 | -
(reversible) (No2) | 4.6296e-05 prot_Q6PCB7 [extracellular] + pmet_HMR_0179_REV [cytosol] => decanoic acid [extracellular] | several | - | SLC27A1 | -
(reversible) (No3) | 4.6296e-05 prot_Q5K4L6 [extracellular] + pmet_HMR_0179_REV [cytosol] => decanoic acid [extracellular] | several | - | SLC27A3 | -
(reversible) (No4) | 4.6296e-05 prot_Q01469 [extracellular] + pmet_HMR_0179_REV [cytosol] => decanoic acid [extracellular] | several | - | FABP5 | -
(reversible) (No5) | 4.6296e-05 prot_Q6P1M0 [extracellular] + pmet_HMR_0179_REV [cytosol] => decanoic acid [extracellular] | several | - | SLC27A4 | -
(No2) | 4.6296e-05 prot_Q6PCB7 [extracellular] + pmet_HMR_0179 [extracellular] => decanoic acid [cytosol] | several | - | SLC27A1 | -
(No3) | 4.6296e-05 prot_Q5K4L6 [extracellular] + pmet_HMR_0179 [extracellular] => decanoic acid [cytosol] | several | - | SLC27A3 | -
(No4) | 4.6296e-05 prot_Q01469 [extracellular] + pmet_HMR_0179 [extracellular] => decanoic acid [cytosol] | several | - | FABP5 | -
(No5) | 4.6296e-05 prot_Q6P1M0 [extracellular] + pmet_HMR_0179 [extracellular] => decanoic acid [cytosol] | several | - | SLC27A4 | -
ATP-Binding Cassette (ABC) Tcdb:3.A.1.208.15 | ATP [cytosol] + H2O [cytosol] + S-glutathionyl-2-4-dinitrobenzene [cytosol] => ADP [cytosol] + H+ [cytosol] + Pi [cytosol] + S-glutathionyl-2-4-dinitrobenzene [extracellular] | several | 2.3.1.86 | ABCC5 | -
ATP-Binding Cassette (ABC) Tcdb:3.A.1.208.15 | ATP [cytosol] + H2O [cytosol] + S-glutathionyl-ethacrynic acid [cytosol] => ADP [cytosol] + H+ [cytosol] + Pi [cytosol] + S-glutathionyl-ethacrynic acid [extracellular] | several | 2.3.1.86 | ABCC5 | -
ATP-Binding Cassette (ABC) Tcdb:3.A.1.203.1 | 3alpha,7alpha,12alpha-trihydroxy-5beta-cholestanate [cytosol] + ATP [cytosol] + H2O [cytosol] => 3alpha,7alpha,12alpha-trihydroxy-5beta-cholestanate [peroxisome] + ADP [cytosol] + H+ [cytosol] + Pi [cytosol] | several | - | ABCD3 | -
Transport of Dimethylnonanoylcarnitine from Peroxisomes to Cytosol | 4,8-dimethylnonanoylcarnitine [peroxisome] => 4,8-dimethylnonanoylcarnitine [cytosol] | several | - | SLC25A20 | -
Transport of Dimethylnonanoylcarnitine from Peroxisomes to Cytosol (reversible) | 4,8-dimethylnonanoylcarnitine [cytosol] => 4,8-dimethylnonanoylcarnitine [peroxisome] | several | - | SLC25A20 | -
Transport of Phytanoylcoa from Cytosol to Peroxisomes. | ATP [cytosol] + H2O [cytosol] + phytanoyl-CoA [cytosol] => ADP [cytosol] + H+ [cytosol] + phytanoyl-CoA [peroxisome] + Pi [cytosol] | several | - | ABCD3 | -
(reversible) (No1) | phytanoyl-CoA [peroxisome] + 1.4172e-07 prot_P22307 [extracellular] => phytanoyl-CoA [cytosol] | several | - | SCP2 | -
(No1) | phytanoyl-CoA [cytosol] + 1.4172e-07 prot_P22307 [extracellular] => phytanoyl-CoA [peroxisome] | several | - | SCP2 | -
Transport of Farnesyl Diphosphate into the Endoplasmic Reticulum | farnesyl-PP [cytosol] => farnesyl-PP [endoplasmic reticulum] | several | - | - | -
Transport of Farnesyl Diphosphate into the Endoplasmic Reticulum (reversible) | farnesyl-PP [endoplasmic reticulum] => farnesyl-PP [cytosol] | several | - | - | -
Transport of Carnosine | carnosine [extracellular] => carnosine [cytosol] | several | - | - | -
Transport of Carnosine (reversible) | carnosine [cytosol] => carnosine [extracellular] | several | - | - | -
Phosphatidylserine Transport by ABCa1 | ATP [cytosol] + H2O [cytosol] + PS-LD pool [cytosol] => ADP [cytosol] + H+ [cytosol] + Pi [cytosol] + PS-LD pool [extracellular] | several | - | ABCA1 | -
Phosphatidylserine Flippase (arm) | ATP [cytosol] + H2O [cytosol] + PS-LD pool [extracellular] => pmet_PSFLIP [cytosol] | several | - | ATP8A1 or ATP10A | -
Phosphatidylserine Flippase (No1) | 2.1786e-06 prot_Q9Y2Q0 [extracellular] + pmet_PSFLIP [cytosol] => ADP [cytosol] + H+ [cytosol] + Pi [cytosol] + PS-LD pool [cytosol] | several | - | ATP8A1 | -
Phosphatidylserine Flippase (arm) | ATP + H2O + PS-LD pool => pmet_PSFLIPm | cytosol | - | ATP8A1 or ATP10A | -
Phosphatidylserine Flippase (No1) | 2.1786e-06 prot_Q9Y2Q0 [extracellular] + pmet_PSFLIPm [cytosol] => ADP [cytosol] + H+ [cytosol] + Pi [cytosol] + PS-LD pool [mitochondria] | several | - | ATP8A1 | -
Phosphatidylserine Flippase (No2) | 2.1786e-06 prot_O60312 [extracellular] + pmet_PSFLIPm [cytosol] => ADP [cytosol] + H+ [cytosol] + Pi [cytosol] + PS-LD pool [mitochondria] | several | - | ATP10A | -
Phosphatidylserine Flippase (No2) | 2.1786e-06 prot_O60312 [extracellular] + pmet_PSFLIP [cytosol] => ADP [cytosol] + H+ [cytosol] + Pi [cytosol] + PS-LD pool [cytosol] | several | - | ATP10A | -
Transport of Hippurate (Benzoylglycine), Extracellular | hippurate [cytosol] => hippurate [extracellular] | several | - | - | -
Transport of Hippurate (Benzoylglycine), Extracellular (reversible) | hippurate [extracellular] => hippurate [cytosol] | several | - | - | -
Transport of N-Acetylmethionine, Extracellular | Na+ [cytosol] + N-acetylmethionine [cytosol] => Na+ [extracellular] + N-acetylmethionine [extracellular] | several | 3.1.4.2 | SLC13A3 | -
Transport of N-Acetylmethionine, Extracellular (reversible) | Na+ [extracellular] + N-acetylmethionine [extracellular] => Na+ [cytosol] + N-acetylmethionine [cytosol] | several | 3.1.4.2 | SLC13A3 | -
Transport of 13(S)-HPODE, Diffusion | 13(S)-HPODE [cytosol] => 13(S)-HPODE [extracellular] | several | - | - | -
Transport of 13(S)-HPODE, Diffusion (reversible) | 13(S)-HPODE [extracellular] => 13(S)-HPODE [cytosol] | several | - | - | -
Transport of Homogentisate | homogentisate [cytosol] => homogentisate [extracellular] | several | - | - | -
Transport of Homogentisate (reversible) | homogentisate [extracellular] => homogentisate [cytosol] | several | - | - | -
Transport of (R)-Mevalonate | (R)-mevalonate [cytosol] => (R)-mevalonate [extracellular] | several | - | - | -
Transport of (R)-Mevalonate (reversible) | (R)-mevalonate [extracellular] => (R)-mevalonate [cytosol] | several | - | - | -
Transport of Erythro-5-Hydroxy-L-Lysinium, Diffusion | L-hydroxylysine [cytosol] => L-hydroxylysine [extracellular] | several | - | - | -
Transport of Erythro-5-Hydroxy-L-Lysinium, Diffusion (reversible) | L-hydroxylysine [extracellular] => L-hydroxylysine [cytosol] | several | - | - | -
Transport of Urocanate | urocanate [cytosol] => urocanate [extracellular] | several | - | - | -
Transport of Urocanate (reversible) | urocanate [extracellular] => urocanate [cytosol] | several | - | - | -
Transport of Trehalose, Reversible | trehalose [extracellular] => trehalose [cytosol] | several | - | - | -
Transport of Trehalose, Reversible (reversible) | trehalose [cytosol] => trehalose [extracellular] | several | - | - | -
Transport of 1-Gamma-Linolenoyl-Cholesterol, Cholesterol-Ester (18:3, Delta 6, 9, 12) | 1-Gamma-Linolenoyl-Cholesterol, Cholesterol-Ester (18:3, Delta 6, 9, 12) [extracellular] => 1-Gamma-Linolenoyl-Cholesterol, Cholesterol-Ester (18:3, Delta 6, 9, 12) [cytosol] | several | - | - | -
Intracellular Transport of 1-Gamma-Linolenoyl-Cholesterol, Cholesterol-Ester (18:3, Delta 6, 9, 12) | 1-Gamma-Linolenoyl-Cholesterol, Cholesterol-Ester (18:3, Delta 6, 9, 12) [cytosol] => 1-Gamma-Linolenoyl-Cholesterol, Cholesterol-Ester (18:3, Delta 6, 9, 12) [lysosome] | several | - | - | -
Intracellular Transport of 1-Gamma-Linolenoyl-Cholesterol, Cholesterol-Ester (18:3, Delta 6, 9, 12) (reversible) | 1-Gamma-Linolenoyl-Cholesterol, Cholesterol-Ester (18:3, Delta 6, 9, 12) [lysosome] => 1-Gamma-Linolenoyl-Cholesterol, Cholesterol-Ester (18:3, Delta 6, 9, 12) [cytosol] | several | - | - | -
Transport of 1-Gamma-Linolenoyl-Cholesterol, Cholesterol-Ester (18:3, Delta 6, 9, 12) (reversible) | 1-Gamma-Linolenoyl-Cholesterol, Cholesterol-Ester (18:3, Delta 6, 9, 12) [cytosol] => 1-Gamma-Linolenoyl-Cholesterol, Cholesterol-Ester (18:3, Delta 6, 9, 12) [extracellular] | several | - | - | -
Transport of 1-Gamma-Linolenoyl-Cholesterol, Cholesterol-Ester (18:2, Delta 9, 12) | 1-Linoleoyl-Cholesterol, Cholesterol-Ester (18:2, Delta 9, 12) [extracellular] => 1-Linoleoyl-Cholesterol, Cholesterol-Ester (18:2, Delta 9, 12) [cytosol] | several | - | - | -
Intracellular Transport of 1-Linoleoyl-Cholesterol, Cholesterol-Ester (18:2, Delta 9, 12) | 1-Linoleoyl-Cholesterol, Cholesterol-Ester (18:2, Delta 9, 12) [cytosol] => 1-Linoleoyl-Cholesterol, Cholesterol-Ester (18:2, Delta 9, 12) [lysosome] | several | - | - | -
Intracellular Transport of 1-Linoleoyl-Cholesterol, Cholesterol-Ester (18:2, Delta 9, 12) (reversible) | 1-Linoleoyl-Cholesterol, Cholesterol-Ester (18:2, Delta 9, 12) [lysosome] => 1-Linoleoyl-Cholesterol, Cholesterol-Ester (18:2, Delta 9, 12) [cytosol] | several | - | - | -
Transport of 1-Gamma-Linolenoyl-Cholesterol, Cholesterol-Ester (18:2, Delta 9, 12) (reversible) | 1-Linoleoyl-Cholesterol, Cholesterol-Ester (18:2, Delta 9, 12) [cytosol] => 1-Linoleoyl-Cholesterol, Cholesterol-Ester (18:2, Delta 9, 12) [extracellular] | several | - | - | -
Transport of 1-Vaccenoyl-Cholesterol, Cholesterol-Ester (18:1, Delta 11) | 1-Vaccenoyl-Cholesterol, Cholesterol-Ester (18:1, Delta 11) [extracellular] => 1-Vaccenoyl-Cholesterol, Cholesterol-Ester (18:1, Delta 11) [cytosol] | several | - | - | -
Intracellular Transport of 1-Vaccenoyl-Cholesterol, Cholesterol-Ester (18:1, Delta 11) | 1-Vaccenoyl-Cholesterol, Cholesterol-Ester (18:1, Delta 11) [cytosol] => 1-Vaccenoyl-Cholesterol, Cholesterol-Ester (18:1, Delta 11) [lysosome] | several | - | - | -
Intracellular Transport of 1-Vaccenoyl-Cholesterol, Cholesterol-Ester (18:1, Delta 11) (reversible) | 1-Vaccenoyl-Cholesterol, Cholesterol-Ester (18:1, Delta 11) [lysosome] => 1-Vaccenoyl-Cholesterol, Cholesterol-Ester (18:1, Delta 11) [cytosol] | several | - | - | -
Transport of 1-Vaccenoyl-Cholesterol, Cholesterol-Ester (18:1, Delta 11) (reversible) | 1-Vaccenoyl-Cholesterol, Cholesterol-Ester (18:1, Delta 11) [cytosol] => 1-Vaccenoyl-Cholesterol, Cholesterol-Ester (18:1, Delta 11) [extracellular] | several | - | - | -
Transport of 1-Timnodnoyl-Cholesterol, Cholesterol-Ester (20:5, Delta 5, 8, 11, 14, 17) | 1-Timnodnoyl-Cholesterol, Cholesterol-Ester (20:5, Delta 5,8,11,14,17) [extracellular] => 1-Timnodnoyl-Cholesterol, Cholesterol-Ester (20:5, Delta 5,8,11,14,17) [cytosol] | several | - | - | -
Intracellular Transport of 1-Timnodnoyl-Cholesterol, Cholesterol-Ester (20:5, Delta 5, 8, 11, 14, 17) | 1-Timnodnoyl-Cholesterol, Cholesterol-Ester (20:5, Delta 5,8,11,14,17) [cytosol] => 1-Timnodnoyl-Cholesterol, Cholesterol-Ester (20:5, Delta 5,8,11,14,17) [lysosome] | several | - | - | -
Intracellular Transport of 1-Timnodnoyl-Cholesterol, Cholesterol-Ester (20:5, Delta 5, 8, 11, 14, 17) (reversible) | 1-Timnodnoyl-Cholesterol, Cholesterol-Ester (20:5, Delta 5,8,11,14,17) [lysosome] => 1-Timnodnoyl-Cholesterol, Cholesterol-Ester (20:5, Delta 5,8,11,14,17) [cytosol] | several | - | - | -
Transport of 1-Timnodnoyl-Cholesterol, Cholesterol-Ester (20:5, Delta 5, 8, 11, 14, 17) (reversible) | 1-Timnodnoyl-Cholesterol, Cholesterol-Ester (20:5, Delta 5,8,11,14,17) [cytosol] => 1-Timnodnoyl-Cholesterol, Cholesterol-Ester (20:5, Delta 5,8,11,14,17) [extracellular] | several | - | - | -
Transport of Cholesteryl Arachidonate, Cholesterol-Ester (20:4, Delta 5, 8, 11, 14) | Cholesteryl Arachidonate, Cholesterol-Ester (20:4, Delta 5,8,11,14) [extracellular] => Cholesteryl Arachidonate, Cholesterol-Ester (20:4, Delta 5,8,11,14) [cytosol] | several | - | - | -
Intracellular Transport of Cholesteryl Arachidonate, Cholesterol-Ester (20:4, Delta 5, 8, 11, 14) | Cholesteryl Arachidonate, Cholesterol-Ester (20:4, Delta 5,8,11,14) [cytosol] => Cholesteryl Arachidonate, Cholesterol-Ester (20:4, Delta 5,8,11,14) [lysosome] | several | - | - | -
Intracellular Transport of Cholesteryl Arachidonate, Cholesterol-Ester (20:4, Delta 5, 8, 11, 14) (reversible) | Cholesteryl Arachidonate, Cholesterol-Ester (20:4, Delta 5,8,11,14) [lysosome] => Cholesteryl Arachidonate, Cholesterol-Ester (20:4, Delta 5,8,11,14) [cytosol] | several | - | - | -
Transport of Cholesteryl Arachidonate, Cholesterol-Ester (20:4, Delta 5, 8, 11, 14) (reversible) | Cholesteryl Arachidonate, Cholesterol-Ester (20:4, Delta 5,8,11,14) [cytosol] => Cholesteryl Arachidonate, Cholesterol-Ester (20:4, Delta 5,8,11,14) [extracellular] | several | - | - | -
Transport of Cholesteryl Docosahexanoate, Cholesterol-Ester (22:6, Delta 4, 7, 10, 13, 16, 19) | Cholesteryl Docosahexanoate, Cholesterol-Ester (22:6, Delta 4,7,10,13,16,19) [extracellular] => Cholesteryl Docosahexanoate, Cholesterol-Ester (22:6, Delta 4,7,10,13,16,19) [cytosol] | several | - | - | -
Intracellular Transport of Cholesteryl Docosahexanoate, Cholesterol-Ester (22:6, Delta 4, 7, 10, 13, 16, 19) | Cholesteryl Docosahexanoate, Cholesterol-Ester (22:6, Delta 4,7,10,13,16,19) [cytosol] => Cholesteryl Docosahexanoate, Cholesterol-Ester (22:6, Delta 4,7,10,13,16,19) [lysosome] | several | - | - | -
Intracellular Transport of Cholesteryl Docosahexanoate, Cholesterol-Ester (22:6, Delta 4, 7, 10, 13, 16, 19) (reversible) | Cholesteryl Docosahexanoate, Cholesterol-Ester (22:6, Delta 4,7,10,13,16,19) [lysosome] => Cholesteryl Docosahexanoate, Cholesterol-Ester (22:6, Delta 4,7,10,13,16,19) [cytosol] | several | - | - | -
Transport of Cholesteryl Docosahexanoate, Cholesterol-Ester (22:6, Delta 4, 7, 10, 13, 16, 19) (reversible) | Cholesteryl Docosahexanoate, Cholesterol-Ester (22:6, Delta 4,7,10,13,16,19) [cytosol] => Cholesteryl Docosahexanoate, Cholesterol-Ester (22:6, Delta 4,7,10,13,16,19) [extracellular] | several | - | - | -
Transport of Phosphorylase-Limit Dextrin | glycogenin G4G4 [cytosol] => glycogenin G4G4 [extracellular] | several | - | - | -
Transport of Phosphorylase-Limit Dextrin (reversible) | glycogenin G4G4 [extracellular] => glycogenin G4G4 [cytosol] | several | - | - | -
Transport of 3Alpha, 7Alpha, 12Alpha-Trihydroxy-5Beta-Cholestanoate, Active Transport | 3alpha,7alpha,12alpha-trihydroxy-5beta-cholestanate [cytosol] + ATP [cytosol] + H2O [cytosol] => ADP [cytosol] + H+ [cytosol] + Pi [cytosol] + 3alpha,7alpha,12alpha-trihydroxy-5beta-cholestanate [extracellular] | several | - | ABCC3 | -
Transport of Phenylpyruvate via Proton Symport | H+ [extracellular] + phenylpyruvate [extracellular] => H+ [cytosol] + phenylpyruvate [cytosol] | several | - | SLC16A7 or SLC16A3 | -
Transport of Phenylpyruvate via Proton Symport (reversible) | H+ [cytosol] + phenylpyruvate [cytosol] => H+ [extracellular] + phenylpyruvate [extracellular] | several | - | SLC16A7 or SLC16A3 | -
Transport of Phenylpyruvate via Proton Symport, Mitochondrial (reversible) | H+ [cytosol] + phenylpyruvate [cytosol] => H+ [mitochondria] + phenylpyruvate [mitochondria] | several | - | MPC1 and MPC2 | -
Transport of Phenylpyruvate via Proton Symport, Mitochondrial | H+ [mitochondria] + phenylpyruvate [mitochondria] => H+ [cytosol] + phenylpyruvate [cytosol] | several | - | MPC1 and MPC2 | -
Transport of 2-Linoleoylglycerophosphocholine, Vescicular | 2-Linoleoylglycerophosphocholine [extracellular] => 2-Linoleoylglycerophosphocholine [cytosol] | several | - | - | -
Transport of 2-Linoleoylglycerophosphocholine (arm) | ATP + H2O + 2-Linoleoylglycerophosphocholine => pmet_PCHOL2LINL_HSABCt | cytosol | - | ATP8B1 or ATP8B2 or ABCA1 or ATP10A | -
Transport of 2-Linoleoylglycerophosphocholine (No1) | 2.1786e-06 prot_O43520 [extracellular] + pmet_PCHOL2LINL_HSABCt [cytosol] => ADP [cytosol] + H+ [cytosol] + Pi [cytosol] + 2-Linoleoylglycerophosphocholine [extracellular] | several | - | ATP8B1 | -
Transport of 2-Linoleoylglycerophosphocholine (No2) | 2.1786e-06 prot_P98198 [extracellular] + pmet_PCHOL2LINL_HSABCt [cytosol] => ADP [cytosol] + H+ [cytosol] + Pi [cytosol] + 2-Linoleoylglycerophosphocholine [extracellular] | several | - | ATP8B2 | -
Transport of 2-Linoleoylglycerophosphocholine (No3) | 2.1786e-06 prot_O95477 [extracellular] + pmet_PCHOL2LINL_HSABCt [cytosol] => ADP [cytosol] + H+ [cytosol] + Pi [cytosol] + 2-Linoleoylglycerophosphocholine [extracellular] | several | - | ABCA1 | -
Transport of 2-Linoleoylglycerophosphocholine (No4) | 2.1786e-06 prot_O60312 [extracellular] + pmet_PCHOL2LINL_HSABCt [cytosol] => ADP [cytosol] + H+ [cytosol] + Pi [cytosol] + 2-Linoleoylglycerophosphocholine [extracellular] | several | - | ATP10A | -
Transport of 2-Oleoylglycerophosphocholine, Vescicular | 2-Oleoylglycerophosphocholine [extracellular] => 2-Oleoylglycerophosphocholine [cytosol] | several | - | - | -
Transport of 2-Oleoylglycerophosphocholine (arm) | ATP + H2O + 2-Oleoylglycerophosphocholine => pmet_PCHOL2OLE_HSABCt | cytosol | - | ATP8B1 or ATP8B2 or ABCA1 or ATP10A | -
Transport of 2-Oleoylglycerophosphocholine (No1) | 2.1786e-06 prot_O43520 [extracellular] + pmet_PCHOL2OLE_HSABCt [cytosol] => ADP [cytosol] + H+ [cytosol] + Pi [cytosol] + 2-Oleoylglycerophosphocholine [extracellular] | several | - | ATP8B1 | -
Transport of 2-Oleoylglycerophosphocholine (No2) | 2.1786e-06 prot_P98198 [extracellular] + pmet_PCHOL2OLE_HSABCt [cytosol] => ADP [cytosol] + H+ [cytosol] + Pi [cytosol] + 2-Oleoylglycerophosphocholine [extracellular] | several | - | ATP8B2 | -
Transport of 2-Oleoylglycerophosphocholine (No3) | 2.1786e-06 prot_O95477 [extracellular] + pmet_PCHOL2OLE_HSABCt [cytosol] => ADP [cytosol] + H+ [cytosol] + Pi [cytosol] + 2-Oleoylglycerophosphocholine [extracellular] | several | - | ABCA1 | -
Transport of 2-Oleoylglycerophosphocholine (No4) | 2.1786e-06 prot_O60312 [extracellular] + pmet_PCHOL2OLE_HSABCt [cytosol] => ADP [cytosol] + H+ [cytosol] + Pi [cytosol] + 2-Oleoylglycerophosphocholine [extracellular] | several | - | ATP10A | -
Transport of 2-Stearoylglycerophosphocholine, Vescicular | 2-Stearoylglycerophosphocholine [extracellular] => 2-Stearoylglycerophosphocholine [cytosol] | several | - | - | -
Transport of 2-Stearoylglycerophosphocholine (arm) | ATP + H2O + 2-Stearoylglycerophosphocholine => pmet_PCHOL2STE_HSABCt | cytosol | - | ATP8B1 or ATP8B2 or ABCA1 or ATP10A | -
Transport of 2-Stearoylglycerophosphocholine (No1) | 2.1786e-06 prot_O43520 [extracellular] + pmet_PCHOL2STE_HSABCt [cytosol] => ADP [cytosol] + H+ [cytosol] + Pi [cytosol] + 2-Stearoylglycerophosphocholine [extracellular] | several | - | ATP8B1 | -
Transport of 2-Stearoylglycerophosphocholine (No2) | 2.1786e-06 prot_P98198 [extracellular] + pmet_PCHOL2STE_HSABCt [cytosol] => ADP [cytosol] + H+ [cytosol] + Pi [cytosol] + 2-Stearoylglycerophosphocholine [extracellular] | several | - | ATP8B2 | -
Transport of 2-Stearoylglycerophosphocholine (No3) | 2.1786e-06 prot_O95477 [extracellular] + pmet_PCHOL2STE_HSABCt [cytosol] => ADP [cytosol] + H+ [cytosol] + Pi [cytosol] + 2-Stearoylglycerophosphocholine [extracellular] | several | - | ABCA1 | -
Transport of 2-Stearoylglycerophosphocholine (No4) | 2.1786e-06 prot_O60312 [extracellular] + pmet_PCHOL2STE_HSABCt [cytosol] => ADP [cytosol] + H+ [cytosol] + Pi [cytosol] + 2-Stearoylglycerophosphocholine [extracellular] | several | - | ATP10A | -
Transport of 1-Arachidonoyl-Glycero-3-Phosphocholine, Vescicular | 1-Arachidonoyl-Glycero-3-Phosphocholine [extracellular] => 1-Arachidonoyl-Glycero-3-Phosphocholine [cytosol] | several | - | - | -
Transport of 1-Arachidonoyl-Glycero-3-Phosphocholine (arm) | ATP + H2O + 1-Arachidonoyl-Glycero-3-Phosphocholine => pmet_PCHOLAR_HSABCt | cytosol | - | ATP8B1 or ATP8B2 or ABCA1 or ATP10A | -
Transport of 1-Arachidonoyl-Glycero-3-Phosphocholine (No1) | 2.1786e-06 prot_O43520 [extracellular] + pmet_PCHOLAR_HSABCt [cytosol] => ADP [cytosol] + H+ [cytosol] + Pi [cytosol] + 1-Arachidonoyl-Glycero-3-Phosphocholine [extracellular] | several | - | ATP8B1 | -
Transport of 1-Arachidonoyl-Glycero-3-Phosphocholine (No2) | 2.1786e-06 prot_P98198 [extracellular] + pmet_PCHOLAR_HSABCt [cytosol] => ADP [cytosol] + H+ [cytosol] + Pi [cytosol] + 1-Arachidonoyl-Glycero-3-Phosphocholine [extracellular] | several | - | ATP8B2 | -
Transport of 1-Arachidonoyl-Glycero-3-Phosphocholine (No3) | 2.1786e-06 prot_O95477 [extracellular] + pmet_PCHOLAR_HSABCt [cytosol] => ADP [cytosol] + H+ [cytosol] + Pi [cytosol] + 1-Arachidonoyl-Glycero-3-Phosphocholine [extracellular] | several | - | ABCA1 | -
Transport of 1-Arachidonoyl-Glycero-3-Phosphocholine (No4) | 2.1786e-06 prot_O60312 [extracellular] + pmet_PCHOLAR_HSABCt [cytosol] => ADP [cytosol] + H+ [cytosol] + Pi [cytosol] + 1-Arachidonoyl-Glycero-3-Phosphocholine [extracellular] | several | - | ATP10A | -
Transport of 1-Docosahexaenoylglycerophosphocholine, Vescicular | 1-Docosahexaenoylglycerophosphocholine [extracellular] => 1-Docosahexaenoylglycerophosphocholine [cytosol] | several | - | - | -
Transport of 1-Docosahexaenoylglycerophosphocholine (arm) | ATP + H2O + 1-Docosahexaenoylglycerophosphocholine => pmet_PCHOLDOC_HSABCt | cytosol | - | ATP8B1 or ATP8B2 or ABCA1 or ATP10A | -
Transport of 1-Docosahexaenoylglycerophosphocholine (No1) | 2.1786e-06 prot_O43520 [extracellular] + pmet_PCHOLDOC_HSABCt [cytosol] => ADP [cytosol] + H+ [cytosol] + Pi [cytosol] + 1-Docosahexaenoylglycerophosphocholine [extracellular] | several | - | ATP8B1 | -
Transport of 1-Docosahexaenoylglycerophosphocholine (No2) | 2.1786e-06 prot_P98198 [extracellular] + pmet_PCHOLDOC_HSABCt [cytosol] => ADP [cytosol] + H+ [cytosol] + Pi [cytosol] + 1-Docosahexaenoylglycerophosphocholine [extracellular] | several | - | ATP8B2 | -
Transport of 1-Docosahexaenoylglycerophosphocholine (No3) | 2.1786e-06 prot_O95477 [extracellular] + pmet_PCHOLDOC_HSABCt [cytosol] => ADP [cytosol] + H+ [cytosol] + Pi [cytosol] + 1-Docosahexaenoylglycerophosphocholine [extracellular] | several | - | ABCA1 | -
Transport of 1-Docosahexaenoylglycerophosphocholine (No4) | 2.1786e-06 prot_O60312 [extracellular] + pmet_PCHOLDOC_HSABCt [cytosol] => ADP [cytosol] + H+ [cytosol] + Pi [cytosol] + 1-Docosahexaenoylglycerophosphocholine [extracellular] | several | - | ATP10A | -
Transport of 1-Eicosadienoylglycerophosphocholine (Delta 11, 14), Vescicular | 1-Eicosadienoylglycerophosphocholine (Delta 11,14) [extracellular] => 1-Eicosadienoylglycerophosphocholine (Delta 11,14) [cytosol] | several | - | - | -
Transport of 1-Eicosadienoylglycerophosphocholine (Delta 11, 14) (arm) | ATP + H2O + 1-Eicosadienoylglycerophosphocholine (Delta 11,14) => pmet_PCHOLEIC_HSABCt | cytosol | - | ATP8B1 or ATP8B2 or ABCA1 or ATP10A | -
Transport of 1-Eicosadienoylglycerophosphocholine (Delta 11, 14) (No1) | 2.1786e-06 prot_O43520 [extracellular] + pmet_PCHOLEIC_HSABCt [cytosol] => ADP [cytosol] + H+ [cytosol] + Pi [cytosol] + 1-Eicosadienoylglycerophosphocholine (Delta 11,14) [extracellular] | several | - | ATP8B1 | -
Transport of 1-Eicosadienoylglycerophosphocholine (Delta 11, 14) (No2) | 2.1786e-06 prot_P98198 [extracellular] + pmet_PCHOLEIC_HSABCt [cytosol] => ADP [cytosol] + H+ [cytosol] + Pi [cytosol] + 1-Eicosadienoylglycerophosphocholine (Delta 11,14) [extracellular] | several | - | ATP8B2 | -
Transport of 1-Eicosadienoylglycerophosphocholine (Delta 11, 14) (No3) | 2.1786e-06 prot_O95477 [extracellular] + pmet_PCHOLEIC_HSABCt [cytosol] => ADP [cytosol] + H+ [cytosol] + Pi [cytosol] + 1-Eicosadienoylglycerophosphocholine (Delta 11,14) [extracellular] | several | - | ABCA1 | -
Transport of 1-Eicosadienoylglycerophosphocholine (Delta 11, 14) (No4) | 2.1786e-06 prot_O60312 [extracellular] + pmet_PCHOLEIC_HSABCt [cytosol] => ADP [cytosol] + H+ [cytosol] + Pi [cytosol] + 1-Eicosadienoylglycerophosphocholine (Delta 11,14) [extracellular] | several | - | ATP10A | -
Transport of 1-Eicosatrienoylglycerophosphocholine (Delta 11, 14, 17), Vescicular | 1-Eicosatrienoylglycerophosphocholine (Delta 11, 14, 17) [extracellular] => 1-Eicosatrienoylglycerophosphocholine (Delta 11, 14, 17) [cytosol] | several | - | - | -
Transport of 1-Eicosatrienoylglycerophosphocholine (Delta 11, 14, 17) (arm) | ATP + H2O + 1-Eicosatrienoylglycerophosphocholine (Delta 11, 14, 17) => pmet_PCHOLET_HSABCt | cytosol | - | ATP8B1 or ATP8B2 or ABCA1 or ATP10A | -
Transport of 1-Eicosatrienoylglycerophosphocholine (Delta 11, 14, 17) (No1) | 2.1786e-06 prot_O43520 [extracellular] + pmet_PCHOLET_HSABCt [cytosol] => ADP [cytosol] + H+ [cytosol] + Pi [cytosol] + 1-Eicosatrienoylglycerophosphocholine (Delta 11, 14, 17) [extracellular] | several | - | ATP8B1 | -
Transport of 1-Eicosatrienoylglycerophosphocholine (Delta 11, 14, 17) (No2) | 2.1786e-06 prot_P98198 [extracellular] + pmet_PCHOLET_HSABCt [cytosol] => ADP [cytosol] + H+ [cytosol] + Pi [cytosol] + 1-Eicosatrienoylglycerophosphocholine (Delta 11, 14, 17) [extracellular] | several | - | ATP8B2 | -
Transport of 1-Eicosatrienoylglycerophosphocholine (Delta 11, 14, 17) (No3) | 2.1786e-06 prot_O95477 [extracellular] + pmet_PCHOLET_HSABCt [cytosol] => ADP [cytosol] + H+ [cytosol] + Pi [cytosol] + 1-Eicosatrienoylglycerophosphocholine (Delta 11, 14, 17) [extracellular] | several | - | ABCA1 | -
Transport of 1-Eicosatrienoylglycerophosphocholine (Delta 11, 14, 17) (No4) | 2.1786e-06 prot_O60312 [extracellular] + pmet_PCHOLET_HSABCt [cytosol] => ADP [cytosol] + H+ [cytosol] + Pi [cytosol] + 1-Eicosatrienoylglycerophosphocholine (Delta 11, 14, 17) [extracellular] | several | - | ATP10A | -
Transport of 1-Heptadecanoylglycerophosphocholine, Vescicular | 1-Heptadecanoylglycerophosphocholine [extracellular] => 1-Heptadecanoylglycerophosphocholine [cytosol] | several | - | - | -
Transport of 1-Heptadecanoylglycerophosphocholine (arm) | ATP + H2O + 1-Heptadecanoylglycerophosphocholine => pmet_PCHOLHEP_HSABCt | cytosol | - | ATP8B1 or ATP8B2 or ABCA1 or ATP10A | -
Transport of 1-Heptadecanoylglycerophosphocholine (No1) | 2.1786e-06 prot_O43520 [extracellular] + pmet_PCHOLHEP_HSABCt [cytosol] => ADP [cytosol] + H+ [cytosol] + Pi [cytosol] + 1-Heptadecanoylglycerophosphocholine [extracellular] | several | - | ATP8B1 | -
Transport of 1-Heptadecanoylglycerophosphocholine (No2) | 2.1786e-06 prot_P98198 [extracellular] + pmet_PCHOLHEP_HSABCt [cytosol] => ADP [cytosol] + H+ [cytosol] + Pi [cytosol] + 1-Heptadecanoylglycerophosphocholine [extracellular] | several | - | ATP8B2 | -
Transport of 1-Heptadecanoylglycerophosphocholine (No3) | 2.1786e-06 prot_O95477 [extracellular] + pmet_PCHOLHEP_HSABCt [cytosol] => ADP [cytosol] + H+ [cytosol] + Pi [cytosol] + 1-Heptadecanoylglycerophosphocholine [extracellular] | several | - | ABCA1 | -
Transport of 1-Heptadecanoylglycerophosphocholine (No4) | 2.1786e-06 prot_O60312 [extracellular] + pmet_PCHOLHEP_HSABCt [cytosol] => ADP [cytosol] + H+ [cytosol] + Pi [cytosol] + 1-Heptadecanoylglycerophosphocholine [extracellular] | several | - | ATP10A | -
Transport of 1-Linoleoylglycerophosphocholine (Delta 9, 12), Vescicular | 1-Linoleoylglycerophosphocholine (Delta 9,12) [extracellular] => 1-Linoleoylglycerophosphocholine (Delta 9,12) [cytosol] | several | 3.6.3.44, 3.6.3.1 | - | -
Transport of 1-Linoleoylglycerophosphocholine (Delta 9, 12) (arm) | ATP + H2O + 1-Linoleoylglycerophosphocholine (Delta 9,12) => pmet_PCHOLLINL_HSABCt | cytosol | - | ATP8B1 or ATP8B2 or ABCA1 or ATP10A | -
Transport of 1-Linoleoylglycerophosphocholine (Delta 9, 12) (No1) | 2.1786e-06 prot_O43520 [extracellular] + pmet_PCHOLLINL_HSABCt [cytosol] => ADP [cytosol] + H+ [cytosol] + Pi [cytosol] + 1-Linoleoylglycerophosphocholine (Delta 9,12) [extracellular] | several | - | ATP8B1 | -
Transport of 1-Linoleoylglycerophosphocholine (Delta 9, 12) (No2) | 2.1786e-06 prot_P98198 [extracellular] + pmet_PCHOLLINL_HSABCt [cytosol] => ADP [cytosol] + H+ [cytosol] + Pi [cytosol] + 1-Linoleoylglycerophosphocholine (Delta 9,12) [extracellular] | several | - | ATP8B2 | -
Transport of 1-Linoleoylglycerophosphocholine (Delta 9, 12) (No3) | 2.1786e-06 prot_O95477 [extracellular] + pmet_PCHOLLINL_HSABCt [cytosol] => ADP [cytosol] + H+ [cytosol] + Pi [cytosol] + 1-Linoleoylglycerophosphocholine (Delta 9,12) [extracellular] | several | - | ABCA1 | -
Transport of 1-Linoleoylglycerophosphocholine (Delta 9, 12) (No4) | 2.1786e-06 prot_O60312 [extracellular] + pmet_PCHOLLINL_HSABCt [cytosol] => ADP [cytosol] + H+ [cytosol] + Pi [cytosol] + 1-Linoleoylglycerophosphocholine (Delta 9,12) [extracellular] | several | - | ATP10A | -
Transport of 1-Myristoylglycerophosphocholine, Vescicular | 1-Myristoylglycerophosphocholine [extracellular] => 1-Myristoylglycerophosphocholine [cytosol] | several | - | - | -
Transport of 1-Myristoylglycerophosphocholine (arm) | ATP + H2O + 1-Myristoylglycerophosphocholine => pmet_PCHOLMYR_HsABCt | cytosol | - | ATP8B1 or ATP8B2 or ABCA1 or ATP10A | -
Transport of 1-Myristoylglycerophosphocholine (No1) | 2.1786e-06 prot_O43520 [extracellular] + pmet_PCHOLMYR_HsABCt [cytosol] => ADP [cytosol] + H+ [cytosol] + Pi [cytosol] + 1-Myristoylglycerophosphocholine [extracellular] | several | - | ATP8B1 | -
Transport of 1-Myristoylglycerophosphocholine (No2) | 2.1786e-06 prot_P98198 [extracellular] + pmet_PCHOLMYR_HsABCt [cytosol] => ADP [cytosol] + H+ [cytosol] + Pi [cytosol] + 1-Myristoylglycerophosphocholine [extracellular] | several | - | ATP8B2 | -
Transport of 1-Myristoylglycerophosphocholine (No3) | 2.1786e-06 prot_O95477 [extracellular] + pmet_PCHOLMYR_HsABCt [cytosol] => ADP [cytosol] + H+ [cytosol] + Pi [cytosol] + 1-Myristoylglycerophosphocholine [extracellular] | several | - | ABCA1 | -
Transport of 1-Myristoylglycerophosphocholine (No4) | 2.1786e-06 prot_O60312 [extracellular] + pmet_PCHOLMYR_HsABCt [cytosol] => ADP [cytosol] + H+ [cytosol] + Pi [cytosol] + 1-Myristoylglycerophosphocholine [extracellular] | several | - | ATP10A | -
Transport of 1-Pentadecanoylglycerophosphocholine, Sn1-Lpc (15:0), Vescicular | 1-Pentadecanoylglycerophosphocholine, Sn1-Lpc (15:0) [extracellular] => 1-Pentadecanoylglycerophosphocholine, Sn1-Lpc (15:0) [cytosol] | several | - | - | -
Transport of 1-Pentadecanoylglycerophosphocholine, Sn1-Lpc (15:0) (arm) | ATP + H2O + 1-Pentadecanoylglycerophosphocholine, Sn1-Lpc (15:0) => pmet_PCHOLN15_HSABCt | cytosol | - | ATP8B1 or ATP8B2 or ABCA1 or ATP10A | -
Transport of 1-Pentadecanoylglycerophosphocholine, Sn1-Lpc (15:0) (No1) | 2.1786e-06 prot_O43520 [extracellular] + pmet_PCHOLN15_HSABCt [cytosol] => ADP [cytosol] + H+ [cytosol] + Pi [cytosol] + 1-Pentadecanoylglycerophosphocholine, Sn1-Lpc (15:0) [extracellular] | several | - | ATP8B1 | -
Transport of 1-Pentadecanoylglycerophosphocholine, Sn1-Lpc (15:0) (No2) | 2.1786e-06 prot_P98198 [extracellular] + pmet_PCHOLN15_HSABCt [cytosol] => ADP [cytosol] + H+ [cytosol] + Pi [cytosol] + 1-Pentadecanoylglycerophosphocholine, Sn1-Lpc (15:0) [extracellular] | several | - | ATP8B2 | -
Transport of 1-Pentadecanoylglycerophosphocholine, Sn1-Lpc (15:0) (No3) | 2.1786e-06 prot_O95477 [extracellular] + pmet_PCHOLN15_HSABCt [cytosol] => ADP [cytosol] + H+ [cytosol] + Pi [cytosol] + 1-Pentadecanoylglycerophosphocholine, Sn1-Lpc (15:0) [extracellular] | several | - | ABCA1 | -
Transport of 1-Pentadecanoylglycerophosphocholine, Sn1-Lpc (15:0) (No4) | 2.1786e-06 prot_O60312 [extracellular] + pmet_PCHOLN15_HSABCt [cytosol] => ADP [cytosol] + H+ [cytosol] + Pi [cytosol] + 1-Pentadecanoylglycerophosphocholine, Sn1-Lpc (15:0) [extracellular] | several | - | ATP10A | -
Transport of 1-Octadeca-Trienoylglycerophosphocholine, Sn1-Lpc (18:3, Delta 9, 12, 15), Vescicular | 1-Octadeca-Trienoylglycerophosphocholine, Sn1-Lpc (18:3, Delta 9, 12, 15) [extracellular] => 1-Octadeca-Trienoylglycerophosphocholine, Sn1-Lpc (18:3, Delta 9, 12, 15) [cytosol] | several | - | - | -
Transport of 1-Octadeca-Trienoylglycerophosphocholine, Sn1-Lpc (18:3, Delta 9, 12, 15) (arm) | ATP + H2O + 1-Octadeca-Trienoylglycerophosphocholine, Sn1-Lpc (18:3, Delta 9, 12, 15) => pmet_PCHOLN183_HSABCt | cytosol | - | ATP8B1 or ATP8B2 or ABCA1 or ATP10A | -
Transport of 1-Octadeca-Trienoylglycerophosphocholine, Sn1-Lpc (18:3, Delta 9, 12, 15) (No1) | 2.1786e-06 prot_O43520 [extracellular] + pmet_PCHOLN183_HSABCt [cytosol] => ADP [cytosol] + H+ [cytosol] + Pi [cytosol] + 1-Octadeca-Trienoylglycerophosphocholine, Sn1-Lpc (18:3, Delta 9, 12, 15) [extracellular] | several | - | ATP8B1 | -
Transport of 1-Octadeca-Trienoylglycerophosphocholine, Sn1-Lpc (18:3, Delta 9, 12, 15) (No2) | 2.1786e-06 prot_P98198 [extracellular] + pmet_PCHOLN183_HSABCt [cytosol] => ADP [cytosol] + H+ [cytosol] + Pi [cytosol] + 1-Octadeca-Trienoylglycerophosphocholine, Sn1-Lpc (18:3, Delta 9, 12, 15) [extracellular] | several | - | ATP8B2 | -
Transport of 1-Octadeca-Trienoylglycerophosphocholine, Sn1-Lpc (18:3, Delta 9, 12, 15) (No3) | 2.1786e-06 prot_O95477 [extracellular] + pmet_PCHOLN183_HSABCt [cytosol] => ADP [cytosol] + H+ [cytosol] + Pi [cytosol] + 1-Octadeca-Trienoylglycerophosphocholine, Sn1-Lpc (18:3, Delta 9, 12, 15) [extracellular] | several | - | ABCA1 | -
Transport of 1-Octadeca-Trienoylglycerophosphocholine, Sn1-Lpc (18:3, Delta 9, 12, 15) (No4) | 2.1786e-06 prot_O60312 [extracellular] + pmet_PCHOLN183_HSABCt [cytosol] => ADP [cytosol] + H+ [cytosol] + Pi [cytosol] + 1-Octadeca-Trienoylglycerophosphocholine, Sn1-Lpc (18:3, Delta 9, 12, 15) [extracellular] | several | - | ATP10A | -
Transport of 1-Octadeca-Trienoylglycerophosphocholine, Sn1-Lpc (18:3, Delta 6, 9, 12), Vescicular | 1-Octadeca-Trienoylglycerophosphocholine, Sn1-Lpc (18:3, Delta 6, 9, 12) [extracellular] => 1-Octadeca-Trienoylglycerophosphocholine, Sn1-Lpc (18:3, Delta 6, 9, 12) [cytosol] | several | - | - | -
Transport of 1-Octadeca-Trienoylglycerophosphocholine, Sn1-Lpc (18:3, Delta 6, 9, 12) (arm) | ATP + H2O + 1-Octadeca-Trienoylglycerophosphocholine, Sn1-Lpc (18:3, Delta 6, 9, 12) => pmet_PCHOLN1836_HSABCt | cytosol | - | ATP8B1 or ATP8B2 or ABCA1 or ATP10A | -
Transport of 1-Octadeca-Trienoylglycerophosphocholine, Sn1-Lpc (18:3, Delta 6, 9, 12) (No1) | 2.1786e-06 prot_O43520 [extracellular] + pmet_PCHOLN1836_HSABCt [cytosol] => ADP [cytosol] + H+ [cytosol] + Pi [cytosol] + 1-Octadeca-Trienoylglycerophosphocholine, Sn1-Lpc (18:3, Delta 6, 9, 12) [extracellular] | several | - | ATP8B1 | -
Transport of 1-Octadeca-Trienoylglycerophosphocholine, Sn1-Lpc (18:3, Delta 6, 9, 12) (No2) | 2.1786e-06 prot_P98198 [extracellular] + pmet_PCHOLN1836_HSABCt [cytosol] => ADP [cytosol] + H+ [cytosol] + Pi [cytosol] + 1-Octadeca-Trienoylglycerophosphocholine, Sn1-Lpc (18:3, Delta 6, 9, 12) [extracellular] | several | - | ATP8B2 | -
Transport of 1-Octadeca-Trienoylglycerophosphocholine, Sn1-Lpc (18:3, Delta 6, 9, 12) (No3) | 2.1786e-06 prot_O95477 [extracellular] + pmet_PCHOLN1836_HSABCt [cytosol] => ADP [cytosol] + H+ [cytosol] + Pi [cytosol] + 1-Octadeca-Trienoylglycerophosphocholine, Sn1-Lpc (18:3, Delta 6, 9, 12) [extracellular] | several | - | ABCA1 | -

Subsystem: Transport reactions